De Novo Triacylglycerol Biosynthesis TG(16:0/18:3(9Z,12Z,15Z)/24:1(15Z)) (SMP0074050, PW075066)

Organism: Bos taurus
Category: Metabolic

Steps
1. NADH + Dihydroxyacetone phosphate + Hydrogen Ion => NAD + Glycerol 3-phosphate; enzyme: Glycerol-3-phosphate dehydrogenase [NAD(+)], cytoplasmic (GPD1)
2. Palmityl-CoA + Glycerol 3-phosphate => Coenzyme A + LPA(16:0/0:0); enzyme: Dihydroxyacetone phosphate acyltransferase (GNPAT)
3. Transport: LPA(16:0/0:0) [Mitochondrial Outer Membrane] => LPA(16:0/0:0) [Endoplasmic Reticulum Membrane]
4. alpha-Linolenoyl-CoA + LPA(16:0/0:0) => Coenzyme A + PA(16:0/18:3(9Z,12Z,15Z)); enzyme: 1-acyl-sn-glycerol-3-phosphate acyltransferase alpha (AGPAT1)
5. Water + PA(16:0/18:3(9Z,12Z,15Z)) => DG(16:0/18:3(9Z,12Z,15Z)/0:0) + Phosphate; enzyme: Lipin 1 (LPIN1)
6. DG(16:0/18:3(9Z,12Z,15Z)/0:0) + Nervonoyl-CoA => Coenzyme A + TG(16:0/18:3(9Z,12Z,15Z)/24:1(15Z)); enzyme: Diacylglycerol O-acyltransferase 1 (DGAT1)

Linked pathways
Glycolysis via Dihydroxyacetone phosphate

Proteins
Glycerol-3-phosphate dehydrogenase [NAD(+)], cytoplasmic (GPD1, Q5EA88); Dihydroxyacetone phosphate acyltransferase (GNPAT, A4IF87); Lipin 1 (LPIN1, E1BPE8); Diacylglycerol O-acyltransferase 1 (DGAT1, Q8MK44); 1-acyl-sn-glycerol-3-phosphate acyltransferase alpha (AGPAT1, Q95JH2)

Metabolites
Coenzyme A; DG(16:0/18:3(9Z,12Z,15Z)/0:0); Dihydroxyacetone phosphate; Glycerol 3-phosphate; Hydrogen Ion; LPA(16:0/0:0); NAD; NADH; Nervonoyl-CoA; PA(16:0/18:3(9Z,12Z,15Z)); Palmityl-CoA; Phosphate; TG(16:0/18:3(9Z,12Z,15Z)/24:1(15Z)); Water; alpha-Linolenoyl-CoA

Summary
A triglyceride (TG, triacylglycerol, TAG, or triacylglyceride) is an ester derived from glycerol and three fatty acids. Triglycerides are the main constituents of body fat in humans and other animals, as well as vegetable fat. They are also present in the blood to enable the bidirectional transference of adipose fat and blood glucose from the liver, and are a major component of human skin oils (Wikipedia). De novo biosynthesis of triglycerides is also known as the phosphatidic acid pathway, and it is mainly associated with the liver and adipose tissue. All membrane-localized enzymes are coloured dark green in the image. First, dihydroxyacetone phosphate (or glycerone phosphate) from glycolysis is used by the cytosolic enzyme glycerol-3-phosphate dehydrogenase [NAD(+)] to synthesize sn-glycerol 3-phosphate. Second, the mitochondrial outer membrane enzyme glycerol-3-phosphate acyltransferase esterifies an acyl-group to the sn-1 position of sn-glycerol 3-phosphate to form 1-acyl-sn-glycerol 3-phosphate (lysophosphatidic acid or LPA). The next three steps are localized to the endoplasmic reticulum membrane. The enzyme 1-acyl-sn-glycerol-3-phosphate acyltransferase converts LPA into phosphatidic acid (1,2-diacyl-sn-glycerol 3-phosphate) by esterifying an acyl-group to the sn-2 position of the glycerol backbone. Next, magnesium-dependent phosphatidate phosphatase catalyzes the conversion of phosphatidic acid into diacylglycerol. Last, the enzyme diacylglycerol O-acyltransferase synthesizes triacylglycerol from diacylglycerol and a fatty acyl-CoA.